Path2Models BMID000000140892: Benzoxazinoid biosynthesis
Organism: Streptococcus pneumoniae (strain 70585)
1 reaction and 3 genes.
The model assigns no subsystems; reactions are grouped by the KEGG pathway of their KEGG reaction, so a group may be only a fragment of its pathway. Arrows are two-way because the pipeline did not curate directions.

reaction | equation | compartment | EC | gene rule | PMID
(1S,2R)-1-C-(indol-3-yl)glycerol 3-phosphate D-glyceraldehyde-3-phosphate-lyase | indole + D-glyceraldehyde 3-phosphate <-> (1S,2R)-1-C-(indol-3-yl)glycerol 3-phosphate(2-) | intracellular | 4.1.2.8, 4.2.1.20 | SP70585_1872 or MetaCyc_GH4U_1830_MONOMER or MetaCyc_GH4U_1831_MONOMER | -